One subsystem of Lactobacillus rhamnosus strain ASCC 3018 (Tjmoutinho/Lactobacillus), a genome-scale metabolic model of Lacticaseibacillus rhamnosus: 3 reactions and 4 genes.
The model file names no subsystems; reactions are grouped by the subsystem or pathway that their identifiers have in BiGG, VMH, KEGG or MetaCyc, so a group may be only a fragment of its pathway.

1. ATP:acetate phosphotransferase, EC 2.7.2.1, 2.7.2.15
   ATP + Acetate ⇌ ADP + Acetylphosphate  (cytosol)
   Genes: 47715_._208_._peg_._1916 or 47715_._208_._peg_._2977

2. acetyl-CoA:phosphate acetyltransferase, EC 2.3.1.8
   Phosphate + Acetyl-CoA ⇌ CoA + Acetylphosphate  (cytosol)
   Genes: 47715_._208_._peg_._2310

3. L-arginine:taurine amidinotransferase, EC 2.1.4.1
   L-Arginine + Taurine ⇌ Ornithine + Taurocyamine  (cytosol)
   Genes: 47715_._208_._peg_._958

Genes: 47715_._208_._peg_._1916, 47715_._208_._peg_._2977, 47715_._208_._peg_._958, 47715_._208_._peg_._2310

Subsystem: Taurine and hypotaurine metabolism